One subsystem of blankName (JBiaggi/GECKO), a genome-scale metabolic model of Yarrowia lipolytica CLIB122: 26 reactions and 18 genes.

- H2O + D-erythrose 4-phosphate + phosphoenolpyruvate -> 7-phospho-2-dehydro-3-deoxy-D-arabino-heptonic acid + phosphate in the mitochondrion. 2-deoxy-D-arabino-heptulosonate 7-phosphate synthetase, encoded by YALI0B20020g or YALI0C06952g. Closed in the default model.
- H2O + D-erythrose 4-phosphate + phosphoenolpyruvate -> phosphate + 7-phospho-2-dehydro-3-deoxy-D-arabino-heptonic acid in the cytoplasm. 3-deoxy-D-arabino-heptulosonate 7-phosphate synthetase, encoded by YALI0B20020g or YALI0C06952g.
- 7-phospho-2-dehydro-3-deoxy-D-arabino-heptonic acid -> phosphate + 3-dehydroquinate in the cytoplasm. 3-dehydroquinate synthase, encoded by YALI0F12639g.
- 3-dehydroquinate -> H2O + 3-dehydroshikimate in the cytoplasm. 3-dehydroquinate dehydratase, encoded by YALI0F12639g.
- H+_p+1 + NADPH + 3-dehydroshikimate -> NADP(+) + shikimate in the cytoplasm. shikimate dehydrogenase, encoded by YALI0F12639g.
- NADP(+) + prephenate -> NADPH + carbon dioxide + 3-(4-hydroxyphenyl)pyruvate in the cytoplasm. prephenate dehydrogenase (NADP), encoded by YALI0F17644g.
- L-glutamate + 3-(4-hydroxyphenyl)pyruvate <-> 2-oxoglutarate + L-tyrosine in the cytoplasm. tyrosine transaminase, encoded by YALI0E20977g.
- 2-oxoglutarate + L-phenylalanine <-> L-glutamate + keto-phenylpyruvate in the cytoplasm. phenylalanine transaminase, encoded by YALI0E20977g.
- pyruvate + L-phenylalanine <-> L-alanine + keto-phenylpyruvate in the cytoplasm. phenylalanine transaminase, encoded by YALI0C05258g or YALI0E20977g.
- L-alanine + 3-(4-hydroxyphenyl)pyruvate <-> pyruvate + L-tyrosine in the cytoplasm. tyrosine transaminase, encoded by YALI0C05258g or YALI0E20977g.
- L-tryptophan + keto-phenylpyruvate -> L-phenylalanine + indole-3-pyruvate in the cytoplasm. tryptophan transaminase, encoded by YALI0C05258g.
- oxygen + 3-(4-hydroxyphenyl)pyruvate -> carbon dioxide + homogentisate in the cytoplasm. 4-hydroxyphenylpyruvate dioxygenase, encoded by YALI0A01111g.
- oxygen + homogentisate -> H+_p+1 + 4-maleyl-acetoacetate in the cytoplasm. homogentisate 1,2-dioxygenase, encoded by YALI0B21846g.
- H+_p+1 + 1-(2-carboxyphenylamino)-1-deoxy-D-ribulose 5-phosphate -> H2O + carbon dioxide + 1-C-(indol-3-yl)glycerol 3-phosphate in the cytoplasm. indole-3-glycerol-phosphate synthase, encoded by YALI0D11110g.
- L-serine + 1-C-(indol-3-yl)glycerol 3-phosphate -> H2O + glyceraldehyde 3-phosphate + L-tryptophan in the cytoplasm. tryptophan synthase (indoleglycerol phosphate), encoded by YALI0F24893g.
- H+_p+1 + prephenate -> H2O + carbon dioxide + keto-phenylpyruvate in the cytoplasm. prephenate dehydratase, encoded by YALI0B17336g.
- 4-maleyl-acetoacetate <-> 4-fumaryl-acetoacetate in the cytoplasm. maleylacetoacetate isomerase, no gene assigned.
- H2O + 4-fumaryl-acetoacetate -> H+_p+1 + fumarate + acetoacetate in the cytoplasm. fumarylacetoacetase, no gene assigned.
- ATP + shikimate -> H+_p+1 + 3-phosphoshikimic acid + ADP in the cytoplasm. shikimate kinase, encoded by YALI0F12639g.
- phosphoenolpyruvate + 3-phosphoshikimic acid -> phosphate + 5-O-(1-carboxyvinyl)-3-phosphoshikimic acid in the cytoplasm. 3-phosphoshikimate 1-carboxyvinyltransferase, encoded by YALI0F12639g.
- 5-O-(1-carboxyvinyl)-3-phosphoshikimic acid -> phosphate + chorismate in the cytoplasm. chorismate synthase, encoded by YALI0D17930g.
- chorismate + L-glutamine -> pyruvate + H+_p+1 + L-glutamate + anthranilate in the cytoplasm. anthranilate synthase, encoded by YALI0E14751g and YALI0D11110g.
- PRPP + anthranilate -> diphosphate + N-(5-phospho-beta-D-ribosyl)anthranilate in the cytoplasm. anthranilate phosphoribosyltransferase, encoded by YALI0D27170g.
- N-(5-phospho-beta-D-ribosyl)anthranilate -> 1-(2-carboxyphenylamino)-1-deoxy-D-ribulose 5-phosphate in the cytoplasm. phosphoribosylanthranilate isomerase, encoded by YALI0B07667g.
- chorismate -> prephenate in the cytoplasm. chorismate mutase, encoded by YALI0E17479g.
- L-glutamate + 3-(4-hydroxyphenyl)pyruvate -> 2-oxoglutarate + L-tyrosine in the peroxisome. tyrosine transaminase, encoded by YALI0B02178g or YALI0F29337g.

Subsystem: Phenylalanine, tyrosine and tryptophan biosynthesis